SRR9219910.asm1 (Gibbons-Lab/2021_microbiome_course_data): Carbohydrate Metabolism
Organism: an organism or community that the file does not name
10 reactions and 8 genes.
The model file names no subsystems; reactions are grouped by the subsystem or pathway that their identifiers have in BiGG, VMH, KEGG or MetaCyc, so a group may be only a fragment of its pathway.

1. 6-phospho-beta-galactosidase
   H2O + Lactose-6-phosphate <-> D-Galactose 6-phosphate + Beta-D-Glucose  (cytosol)
   Genes: k141_39_81

2. ATP D-glucose 6-phosphotransferase
   ATP + Beta-D-Glucose -> ADP + Beta D glucose 6 phosphate + H+  (cytosol)
   Genes: k141_101_71

3. Arbutin 6-phosphate glucohydrolase
   Arbutin 6-phosphate + H2O -> Beta D glucose 6 phosphate + Hydroquinone  (cytosol)
   Genes: k141_148_38

4. Acetate CoA ligase AMP-forming
   Acetate + ATP -> Acetyl adenylate + Diphosphate  (cytosol)
   Genes: k141_97_158

5. Acetyl adenylate CoA ligase AMP-forming
   Acetyl adenylate + CoA <-> Acetyl-CoA + AMP  (cytosol)
   Genes: k141_97_158

6. Hexokinase (D-glucose:ATP)
   ATP + D-Glucose -> ADP + D-Glucose 6-phosphate + H+  (cytosol)
   Genes: k141_101_71

7. Hexokinase (D-fructose:ATP)
   ATP + D-Fructose -> ADP + D-Fructose 6-phosphate + H+  (cytosol)
   Genes: k141_110_108

8. NAD synthase (nh3)
   ATP + Deamino-NAD+ + Ammonium -> AMP + NAD+ + Diphosphate + H+  (cytosol)
   Genes: k141_107_69

9. Ribokinase reversible
   ATP + D-Ribose -> ADP + Alpha-D-Ribose 5-phosphate + H+  (cytosol)
   Genes: k141_96_6

10. Tagatose-6-phosphate kinase
   ATP + D-Tagatose 6-phosphate -> ADP + D-Tagatose 1,6-biphosphate + H+  (cytosol)
   Genes: k141_110_106